One subsystem of Streptococcus_pyogenes_MGAS10270_SEED_model (yw595/SEED), a genome-scale metabolic model of Streptococcus pyogenes MGAS10270: 4 reactions and 4 genes.
The model file names no subsystems; reactions are grouped by the subsystem or pathway that their identifiers have in BiGG, VMH, KEGG or MetaCyc, so a group may be only a fragment of its pathway.

1. dTTP:alpha-D-glucose-1-phosphate thymidylyltransferase, EC 2.7.7.33
   Glucose-1-phosphate + TTP <-> PPi + dTDPglucose  (cytosol)
   Genes: peg.793

2. dTDPglucose 4,6-hydro-lyase, EC 4.2.1.46
   dTDPglucose -> H2O + dTDP-4-oxo-6-deoxy-D-glucose  (cytosol)
   Genes: peg.795

3. dTDP-4-dehydro-6-deoxy-D-glucose 3,5-epimerase, EC 5.1.3.13
   dTDP-4-oxo-6-deoxy-D-glucose <-> dTDP-4-oxo-L-rhamnose  (cytosol)
   Genes: peg.794

4. dTDP-6-deoxy-L-mannose:NADP+ 4-oxidoreductase, EC 1.1.1.133
   NADP + dTDP-rhamnose <-> NADPH + H+ + dTDP-4-oxo-L-rhamnose  (cytosol)
   Genes: peg.657

Subsystem: dTDP-rhamnose synthesis